iPau21_Payne2021 (morganskim2/GEMCM_2026): Phenazine biosynthesis
Organism: Pseudomonas aeruginosa UCBPP-PA14
8 reactions and 20 genes.

1. phenazine-1-carboxylic acid synthesis, step 1 (rxn13801), EC 2.6.1.86
   L-Glutamine + Chorismate ⇌ L-Glutamate + 2-amino-2-deoxyisochorismic acid  (default)
   Genes: phzE1 or phzE2

2. phenazine-1-carboxamide synthetase (rxn13890)
   H2O + ATP + L-Glutamine + phenazine-1-carboxylic acid ⇌ PPi + AMP + L-Glutamate + 2 H+ + phenazine-1-carboxamide  (default)
   Genes: phzH

3. phenazine-1-carboxylic acid synthesis, step 2 (rxn13823), EC 3.3.2.15
   H2O + 2-amino-2-deoxyisochorismic acid ⇌ Pyruvate + H+ + trans-2,3-dihydro-3-hydroxyanthranilic acid  (default)
   Genes: phzD1 or phzD2

4. alanine transaminase (rxn08103)
   Pyridoxal phosphate + L-Alanine ⇌ Pyruvate + Pyridoxamine phosphate  (default)
   Genes: glyA1 or glyA2 or glyA

5. phenazine-1-carboxylic acid synthesis, step 3 (rxn13885)
   2 trans-2,3-dihydro-3-hydroxyanthranilic acid ⇌ 2 H2O + CO2 + 4 H+ + phenazine-1-carboxylic acid  (default)
   Genes: (phzA2 and phzB2 and phzC2 and phzF2 and phzG2) or (phzA1 and phzB1 and phzC1 and phzF1 and phzG1)

6. pyocyanin synthesis (rxn13787), EC 1.14.13.218
   NADH + O2 + H+ + phenazine-1-carboxylic acid ⇌ H2O + NAD + CO2 + 1-hydroxyphenazine  (default)
   Genes: phzS

7. probable phenazine-specific methyltransferase (rxn13798)
   S-Adenosyl-L-methionine + phenazine-1-carboxylic acid ⇌ S-Adenosyl-homocysteine + 5-methylphenazine-1-carboxylic acid betaine  (default)
   Genes: phzM

8. pyocyanin synthesis (rxn13896)
   NADH + O2 + 2 H+ + 5-methylphenazine-1-carboxylic acid betaine ⇌ H2O + NAD + CO2 + Pyocyanine  (default)
   Genes: phzS
   Note: *PY 04/16/14 Added for the production of the virulence factor pyocyanin. Taken from SEED master list. NOTE: rxn13787 was called also called "pyocyanin synthesis", but I have changed to to "1-hydroxyphenazine synthesis". Also, note it is sometimes spelled pyocyanine. Don't have E.C. number or subsystem info at the moment.

Genes: phzS, phzA2, phzB2, phzC2, phzF2, phzG2, phzA1, phzB1, phzC1, phzF1, phzG1, phzD1, phzD2, phzE1, phzE2, glyA1, glyA2, glyA, phzH, phzM